Pantothenate and CoA biosynthesis in Parabacteroides distasonis
Subsystem of Parabacteroides_distasonis (ChildrenGutMicrobialGEMs), a genome-scale metabolic model of Parabacteroides distasonis. It holds 11 reactions.

1. ATP:pantothenate 4'-phosphotransferase (rxn12510), EC 2.7.1.33
   ATP + PAN <=> ADP + 4-phosphopantothenate  (cytosol)
   KEGG R03018

2. phosphopantothenate-cysteine ligase (rxn09177), EC 6.3.2.5
   CTP + L-Cysteine + 4-phosphopantothenate => PPi + CMP + (R)-4'-Phosphopantothenoyl-L-cysteine  (cytosol)
   KEGG R04231

3. N-[(R)-4'-Phosphopantothenoyl]-L-cysteine carboxy-lyase (rxn02341), EC 4.1.1.36
   H+ + (R)-4'-Phosphopantothenoyl-L-cysteine => CO2 + Phosphopantetheine  (cytosol)
   KEGG R03269

4. ATP:pantetheine-4'-phosphate adenylyltransferase (rxn02175), EC 2.7.7.3
   ATP + Phosphopantetheine <=> PPi + Dephospho-CoA  (cytosol)
   KEGG R03035

5. ATP:dephospho-CoA 3'-phosphotransferase (rxn00100), EC 2.7.1.24
   ATP + Dephospho-CoA => ADP + CoA  (cytosol)
   KEGG R00130

6. 4 Phosphopantothenate L cysteine ligase (rxn12512), EC 6.3.2.5
   ATP + L-Cysteine + 4-phosphopantothenate => PPi + (R)-4'-Phosphopantothenoyl-L-cysteine + AMP  (cytosol)
   KEGG R04230

7. 2,3-Dihydroxy-3-methylbutanoate:NADP+ oxidoreductase (isomerizing) (rxn02186), EC 1.1.1.86
   H+ + NADPH + ALCTT <=> NADP + 2,3-Dihydroxy-isovalerate  (cytosol)
   KEGG R03051

8. 2,3-Dihydroxy-3-methylbutanoate hydro-lyase (rxn00898), EC 4.2.1.9
   2,3-Dihydroxy-isovalerate => H2O + 3-Methyl-2-oxobutanoate  (cytosol)
   KEGG R01209

9. 5,10-Methylenetetrahydrofolate:3-methyl-2-oxobutanoate (rxn00912), EC 2.1.2.11
   H2O + 3-Methyl-2-oxobutanoate + 5-10-Methylenetetrahydrofolate <=> Tetrahydrofolate + 2-Dehydropantoate  (cytosol)
   KEGG R01226

10. Pantoate NADP 2 oxidoreductase (rxn01790), EC 1.1.1.169
   NADP + Pantoate <=> H+ + NADPH + 2-Dehydropantoate  (cytosol)
   KEGG R02472

11. CoA:apo-[acyl-carrier-protein] pantetheinephosphotransferase (rxn06023), EC 2.7.8.-
   CoA + apo-ACP => ACP + Adenosine 3-5-bisphosphate  (cytosol)
   Genes: unknown gene
   KEGG R01625